One subsystem of Model Exported from COBRA Toolbox (davinsaviro/21soilGEMs), a genome-scale metabolic model of an organism or community that the file does not name: 16 reactions and 17 genes.

- NADP+ + Pyridoxine <=> NADPH + H+ + Pyridoxal in the cytoplasm. Pyridoxine:NADP+ 4-oxidoreductase, encoded by Cau_ji_chr_0603 or Cau_ji_chr_0325. Included by getKEGGModelForOrganism (using HMMs)
- ATP + Pyridoxal <=> ADP + Pyridoxal phosphate in the cytoplasm. ATP:pyridoxal 5'-phosphotransferase, encoded by Cau_ji_chr_3715 or Cau_ji_chr_0148. Included by getKEGGModelForOrganism (using HMMs)
- H2O + Oxygen + Pyridoxamine phosphate <=> Ammonia + Pyridoxal phosphate + Hydrogen peroxide in the cytoplasm. pyridoxamine-5'-phosphate:oxygen oxidoreductase (deaminating), encoded by Cau_ji_chr_3214. Included by getKEGGModelForOrganism (using HMMs)
- Oxygen + Pyridoxine phosphate <=> Pyridoxal phosphate + Hydrogen peroxide in the cytoplasm. pyridoxine 5'-phosphate:oxygen oxidoreductase, encoded by Cau_ji_chr_3214. Included by getKEGGModelForOrganism (using HMMs)
- NAD+ + Pyridoxal <=> NADH + H+ + 4-Pyridoxolactone in the cytoplasm. pyridoxal:NAD+ 4-oxidoreductase, encoded by Cau_ji_chr_2968 or Cau_ji_chr_1169 or Cau_ji_chr_2666 or Cau_ji_chr_3296. Included by getKEGGModelForOrganism (using HMMs)
- H2O + Oxygen + Pyridoxamine <=> Ammonia + Hydrogen peroxide + Pyridoxal in the cytoplasm. pyridoxamine:oxygen oxidoreductase (deaminating), encoded by Cau_ji_chr_3214. Included by getKEGGModelForOrganism (using HMMs)
- Oxygen + Pyridoxine <=> Hydrogen peroxide + Pyridoxal in the cytoplasm. pyridoxine:oxygen oxidoreductase (deaminating), encoded by Cau_ji_chr_3189 or Cau_ji_chr_0975 or Cau_ji_pla_0267 or Cau_ji_chr_3214. Included by getKEGGModelForOrganism (using HMMs)
- H2O + NAD+ + D-Erythrose 4-phosphate <=> NADH + H+ + 4-Phospho-D-erythronate in the cytoplasm. D-erythrose 4-phosphate:NAD+ oxidoreductase, encoded by Cau_ji_chr_3746. Included by getKEGGModelForOrganism (using HMMs)
- ATP + Pyridoxine <=> ADP + Pyridoxine phosphate in the cytoplasm. ATP:pyridoxine 5'-phosphotransferase, encoded by Cau_ji_chr_3715 or Cau_ji_chr_0148. Included by getKEGGModelForOrganism (using HMMs)
- 1-Deoxy-D-xylulose 5-phosphate + 3-Amino-2-oxopropyl phosphate <=> 2 H2O + Orthophosphate + Pyridoxine phosphate in the cytoplasm. pyridoxine 5'-phosphate synthase, encoded by Cau_ji_chr_2818. Included by getKEGGModelForOrganism (using HMMs)
- ATP + Pyridoxamine <=> ADP + Pyridoxamine phosphate in the cytoplasm. ATP:pyridoxal 5'-phosphotransferase, encoded by Cau_ji_chr_3715 or Cau_ji_chr_0148. Included by getKEGGModelForOrganism (using HMMs)
- Acceptor + 4-Pyridoxate <=> Reduced acceptor + 2-Methyl-3-hydroxy-5-formylpyridine-4-carboxylate in the cytoplasm. rxn11565, encoded by Cau_ji_chr_3189 or Cau_ji_chr_0975. Included by getKEGGModelForOrganism (using HMMs)
- 2-Oxoglutarate + O-Phospho-4-hydroxy-L-threonine <=> L-Glutamate + 2-Oxo-3-hydroxy-4-phosphobutanoate in the cytoplasm. O-Phospho-4-hydroxy-L-threonine:2-oxoglutarate aminotransferase, encoded by Cau_ji_chr_3708. Included by getKEGGModelForOrganism (using HMMs)
- H2O + O-Phospho-4-hydroxy-L-threonine => Orthophosphate + 4-Hydroxy-L-threonine in the cytoplasm. O-Phospho-4-hydroxy-L-threonine phospho-lyase (adding water), encoded by Cau_ji_chr_0412. Included by getKEGGModelForOrganism (using HMMs)
- NAD+ + O-Phospho-4-hydroxy-L-threonine <=> NADH + H+ + 2-Amino-3-oxo-4-phosphonooxybutyrate in the cytoplasm. NAD-dependent threonine 4-phosphate dehydrogenase, encoded by Cau_ji_chr_2166. Included by getKEGGModelForOrganism (using HMMs)
- L-Glutamine + D-Glyceraldehyde 3-phosphate + D-Ribulose 5-phosphate => 3 H2O + Orthophosphate + Pyridoxal phosphate + L-Glutamate in the cytoplasm. rxn05144, no gene assigned.

Subsystem: Vitamin B6 metabolism